biotin biosynthesis I in Prevotella sp. CAG:279
Subsystem of 1262924.0 (lanl/friendlyNets), a genome-scale metabolic model of Prevotella sp. CAG:279. It holds 9 reactions and 5 genes.
The model file names no subsystems; reactions are grouped by the subsystem or pathway that their identifiers have in BiGG, VMH, KEGG or MetaCyc, so a group may be only a fragment of its pathway.

1. rxn41452_c0, EC 2.1.1.197
   S-Adenosyl-L-methionine + Malonyl-acyl-carrierprotein- => S-Adenosyl-homocysteine + Malonyl-acp-methyl-ester  (cytosol)

2. 3-oxo-glutaryl-[acp] methyl ester synthase
   Malonyl-acp-methyl-ester + Malonyl-acyl-carrierprotein- <=> CO2 + ACP + 3-Ketoglutaryl-ACP-methyl-ester  (cytosol)
   Genes: CDE39856.1

3. 3-oxo-glutaryl-[acp] methyl ester reductase, EC 1.1.1.100
   3-Ketoglutaryl-ACP-methyl-ester + NADPH + H+ <=> 3-Hydroxyglutaryl-ACP-methyl-ester + NADP  (cytosol)
   Genes: CDE40201.1 or CDE40109.1

4. RXN-11477, EC 4.2.1.59
   3-Hydroxyglutaryl-ACP-methyl-ester => H2O + Enoylglutaryl-ACP-methyl-esters  (cytosol)
   Genes: CDE41187.1

5. RXN-11478, EC 1.3.1.10
   Enoylglutaryl-ACP-methyl-esters + NADPH + H+ <=> Glutaryl-ACP-methyl-esters + NADP  (cytosol)
   Genes: CDE40142.1

6. RXN-11479, EC 2.3.1.41
   Malonyl-acyl-carrierprotein- + Glutaryl-ACP-methyl-esters => CO2 + ACP + 3-Ketopimeloyl-ACP-methyl-esters  (cytosol)

7. 3-oxo-pimeloyl-[acp] methyl ester reductase, EC 1.1.1.100
   3-Ketopimeloyl-ACP-methyl-esters + NADPH + H+ <=> NADP + 3-hydroxypimeloyl-ACP-methyl-esters  (cytosol)
   Genes: CDE40201.1 or CDE40109.1

8. RXN-11481, EC 4.2.1.59
   3-hydroxypimeloyl-ACP-methyl-esters => H2O + Enoylpimeloyl-ACP-methyl-esters  (cytosol)
   Genes: CDE41187.1

9. RXN-11482, EC 1.3.1.10
   Enoylpimeloyl-ACP-methyl-esters + NADPH + H+ <=> O-[S-(6-methoxycarbonylhexanoyl)pantetheine-4'-phosphoryl]-L-serine(1-) residue + NADP  (cytosol)
   Genes: CDE40142.1

Genes: CDE40201.1, CDE40109.1, CDE40142.1, CDE41187.1, CDE39856.1